Exchange/demand reaction in Erysipelothrix rhusiopathiae str Fujisawa
Subsystem of AGORA2 Erysipelothrix rhusiopathiae str Fujisawa, a genome-scale metabolic model of Erysipelothrix rhusiopathiae str Fujisawa, version 2.01. It holds 118 reactions and 106 genes.

reaction | equation | compartment | EC | gene rule | PMID
DM_atp_c_: Demand for ATP, Cytosolic | ATP + H2O → ADP + H+ + phosphate | cytosol | - | - | -
dreplication: DNA replication | → DNA replication | cytosol | - | ERH_RS00045 and ERH_RS00010 and (ERH_RS04580 or ERH_RS04665 or ERH_RS08035) and ERH_RS05210 and ERH_RS00040 and unknown genes and ERH_RS05020 and ERH_RS04735 and ERH_RS05115 and ERH_RS02665 and ERH_RS08170 and ERH_RS00070 and ERH_RS08670 and ERH_RS05025 and unknown gene and ERH_RS04900 and ERH_RS04690 and ERH_RS02490 and ERH_RS01720 and ERH_RS04740 and ERH_RS00005 and ERH_RS01725 | -
pbiosynthesis: Protein biosynthesis | → Protein biosynthesis | cytosol | - | ERH_RS08880 and ERH_RS05980 and ERH_RS06010 and ERH_RS02445 and ERH_RS03235 and ERH_RS00050 and ERH_RS05915 and ERH_RS05955 and ERH_RS08165 and ERH_RS06040 and ERH_RS05090 and ERH_RS07755 and ERH_RS05175 and ERH_RS05555 and unknown gene and ERH_RS02785 and ERH_RS01740 and ERH_RS08090 and ERH_RS08400 and ERH_RS02500 and ERH_RS06060 and ERH_RS05325 and ERH_RS05960 and ERH_RS05975 and ERH_RS00740 and ERH_RS06020 and ERH_RS04630 and ERH_RS05950 and ERH_RS05985 and ERH_RS00935 and ERH_RS01735 and ERH_RS06035 and ERH_RS08150 and ERH_RS07880 and ERH_RS06065 and ERH_RS04775 and ERH_RS02535 and ERH_RS06030 and ERH_RS05825 and ERH_RS05455 and ERH_RS04640 and ERH_RS08220 and ERH_RS04770 and ERH_RS04975 and ERH_RS05910 and ERH_RS02615 and ERH_RS08200 and ERH_RS05920 and ERH_RS05965 and ERH_RS08175 and ERH_RS05970 and ERH_RS08640 and ERH_RS01745 and (ERH_RS04875 or ERH_RS08875) and ERH_RS02685 and unknown gene and ERH_RS02605 and ERH_RS06000 and ERH_RS00745 and unknown genes and ERH_RS03435 and ERH_RS03275 and ERH_RS06015 and ERH_RS02640 and ERH_RS02495 and ERH_RS05830 and ERH_RS06025 and ERH_RS02770 and ERH_RS05995 and (ERH_RS05500 or ERH_RS08285) and ERH_RS05990 and ERH_RS02775 and ERH_RS05900 and ERH_RS06005 and ERH_RS05945 and ERH_RS02790 | -
rtranscription: RNA transcription | → RNA transcription | cytosol | - | ERH_RS02410 and ERH_RS04585 and unknown gene and ERH_RS08725 and unknown genes and ERH_RS05905 and ERH_RS03250 and ERH_RS00760 and ERH_RS04570 and ERH_RS04895 and unknown gene and ERH_RS00755 | -
Boundary reactions, cytosol, leaves the system: 4-Hydroxy-benzyl alcohol; 5-deoxyribose; Hydroquinone; Sodium; L-homocysteine; teichuronic acid (GlcA + GalNac, 45 repeating unit).
Boundary reactions, extracellular space, both ways: 1,2-Diacyl-sn-glycerol (dioctadecanoyl, n-C18:0); meso-2,6-Diaminoheptanedioate; 4-hydroxybenzoate; Acetate; Acetaldehyde; N-acetyl-D-glucosamine; L-alanyl-L-aspartate; L-alanyl-L-glutamine; L-alanyl-L-glutamate; L-alanylglycine; L-alanyl-L-histidine; L-alanyl-L-leucine; L-alanyl-L-threonine; L-arabinose; Arbutin; L-arginine; Arsenobetaine; L-aspartate; calcium(2+); Cadmium; cellobiose; L-cysteinylglycine; Chloride; Carbon dioxide; Co2+; chromate; crotonobetaine; Cu2+; L-cysteine; Dextran 40, 1,6-alpha-D-Glucan; 2-deoxy-D-ribose; Ethanol; Fe2+; Fe3+; Ferrichrome; Folate; Formate; D-Fructose; D-Galactose; galactitol; D-Glucosamine; gamma-butyrobetaine; D-glucose; L-glutamine; Glycyl-L-asparagine; Glycyl-L-aspartate; glycine betaine; Glycerol 3-phosphate; Gly-Cys; Glycyl-L-glutamine; Glycyl-L-glutamate; Glycylleucine; Glycyl-L-methionine; Glycylphenylalanine; Glycylproline; Glycyl-L-tyrosine; proton; Water; Hg2+; L-histidine; Hypoxanthine; L-isoleucine; potassium; D-lactate; L-lactate; Lactose; L-leucine; Maltose; D-Mannose; D-Methionine; L-methionine; L-methionyl-L-alanine; L-methionine-R-sulfoxide; L-Methionine Sulfoxide; magnesium; Mn2+; D-Mannitol; Menaquinone 7; Sodium; Ammonium; NMN; O2; Ornithine; Lead; L-phenylalanine; Protoheme; hydrogenphosphate; (R)-Pantothenate; Putrescine; D-ribose; Riboflavin; Salicin; D-glucitol; Siroheme; sulfate; Spermidine; Succinate; Sucrose; Thiamin; L-threonine; Trehalose; L-tryptophan; L-tyrosine; uracil; L-valine; Zinc.
Boundary reactions, cytosol, both ways: Produced biomass; Peptidoglycan polymer (n-1 subunits).

Genes: ERH_RS00045, ERH_RS00010, ERH_RS04580, ERH_RS04665, ERH_RS08035, ERH_RS05210, ERH_RS00040, ERH_RS05020, ERH_RS04735, ERH_RS05115, ERH_RS02665, ERH_RS08170, ERH_RS00070, ERH_RS08670, ERH_RS05025, ERH_RS04900, ERH_RS04690, ERH_RS02490, ERH_RS01720, ERH_RS04740, ERH_RS00005, ERH_RS01725, ERH_RS08880, ERH_RS05980, ERH_RS06010, ERH_RS02445, ERH_RS03235, ERH_RS00050, ERH_RS05915, ERH_RS05955, ERH_RS08165, ERH_RS06040, ERH_RS05090, ERH_RS07755, ERH_RS05175, ERH_RS05555, ERH_RS02785, ERH_RS01740, ERH_RS08090, ERH_RS08400, ERH_RS02500, ERH_RS06060, ERH_RS05325, ERH_RS05960, ERH_RS05975, ERH_RS00740, ERH_RS06020, ERH_RS04630, ERH_RS05950, ERH_RS05985, ERH_RS00935, ERH_RS01735, ERH_RS06035, ERH_RS08150, ERH_RS07880, ERH_RS06065, ERH_RS04775, ERH_RS02535, ERH_RS06030, ERH_RS05825, ERH_RS05455, ERH_RS04640, ERH_RS08220, ERH_RS04770, ERH_RS04975, ERH_RS05910, ERH_RS02615, ERH_RS08200, ERH_RS05920, ERH_RS05965, ERH_RS08175, ERH_RS05970, ERH_RS08640, ERH_RS01745, ERH_RS04875, ERH_RS08875, ERH_RS02685, ERH_RS02605, ERH_RS06000, ERH_RS00745, ERH_RS03435, ERH_RS03275, ERH_RS06015, ERH_RS02640, ERH_RS02495, ERH_RS05830, ERH_RS06025, ERH_RS02770, ERH_RS05995, ERH_RS05500, ERH_RS08285, ERH_RS05990, ERH_RS02775, ERH_RS05900, ERH_RS06005, ERH_RS05945, ERH_RS02790, ERH_RS02410, ERH_RS04585, ERH_RS08725, ERH_RS05905, ERH_RS03250, ERH_RS00760, ERH_RS04570, ERH_RS04895, ERH_RS00755